# Parkinson disease - Pteropus vampyrus (Indian flying fox)
KEGG pathway pgig05012
Organism: Pteropus vampyrus (Indian flying fox) (Eukaryotes > Animals > Mammals > Chiroptera)
Derived from the reference map by orthology, which does not show that the pathway is active here.
Class: Human Diseases > Neurodegenerative disease

Parkinson disease (PD) is a progressive neurodegenerative movement disorder that results primarily from the death of dopaminergic (DA) neurons in the substantia nigra pars compacta (SNc). Both environmental factors and mutations in familial PD-linked genes such as SNCA, Parkin, DJ-1, PINK1 and LRRK2 are associated with PD pathogenesis. These pathogenic mutations and environmental factors are known to cause disease due to oxidative stress, intracellular Ca2+ homeostasis impairment, mitochondrial dysfunctions and altered protein handling compromising key roles of DA neuronal function and survival. The demise of DA neurons located in the SNc leads to a drop in the dopaminergic input to the striatum, which is hypothesized to impede movement by inducing hypo and hyper activity in striatal spiny projection neurons (SPNs) of the direct (dSPNs) and indirect (iSPNs) pathways in the basal ganglia, respectively.

## Interactions and regulation (reference wiring, genes placed by orthology)
  Key: -> activation, -| inhibition, => induced expression, =| repressed expression, --- binding, -+- dissociation, ..> indirect effect, -/- lost interaction, ... state change.
  UBA1 group (UBA1, UBA7, 120583106 [UBE1], 120592778 [UBE1], 120592779 [UBE1], 120594113 [UBE1], 120599512 [UBE1], 120614208 [UBE1], 120616856 [UBE1]) --- UBA52 group (UBA52, RPS27A, UBB, UBC, 120589685 [RP-L40e], 120598618 [RP-L40e], 120618896 [RP-L40e], 120588970 [RP-S27Ae])
  PRKN -/- UBE2L3; the complex of PSMA6 group (PSMA6, PSMA2, PSMA4, PSMA8, PSMA7, PSMA5, PSMA1, PSMA3, PSMB6, PSMB7, PSMB3, PSMB2, PSMB5, PSMB1, PSMB4, 120608950 [PSMB3], 120581927 [PSMB2]) + PSMC2 group (PSMC2, PSMC1, PSMC4, PSMC6, PSMC3, PSMC5, PSMD2, PSMD1, PSMD3, PSMD9, PSMD12, PSMD11, PSMD7, PSMD13, PSMD4, PSMD14, PSMD8, ADRM1, SEM1, 120608146 [PSMC4]); SNCA; GPR37; SEPTIN5; 120590877 [SNCAIP]
  UBE2L3 --- UBA52 group
  UBA52 group --- UBA52 group
  SNCA -| the complex of PSMA6 group + PSMC2 group
  SNCA -| HSPA5
  HSPA5 -| ATF6; ERN1; EIF2AK3
  ATF6 => DDIT3
  EIF2AK3 -> EIF2S1
  EIF2S1 -> ATF4
  ATF4 => DDIT3
  ERN1 -> XBP1
  Adenosine -> ADORA2A
  ADORA2A -> GNAL/120603881 [GNAS]/120603882 [GNAS]
  GNAL/120603881 [GNAS]/120603882 [GNAS] -> ADCY5
  ADCY5 -> 3',5'-Cyclic AMP
  3',5'-Cyclic AMP -> PRKACB/PRKACA
  Calcium cation -> CALML4 group (CALML4, CALM3, CALM1, CALM2, 120608993 [CALM])
  CALML4 group -> CAMK2A group (CAMK2A, CAMK2D, CAMK2B, CAMK2G)
  CAMK2A group -> MAPT (phosphorylation)
  PRKN -> PLCG1
  PLCG1 -> D-myo-Inositol 1,4,5-trisphosphate; Diacylglycerol
  D-myo-Inositol 1,4,5-trisphosphate -> ITPR1/ITPR2/ITPR3
  ITPR1/ITPR2/ITPR3 -> Calcium cation
  PRKN -/- MAOA/MAOB
  SNCA -/- TH
  Dopamine -/- 120621559 [DRD2]/120622002 [DRD2]; DRD1
  120621559 [DRD2]/120622002 [DRD2] -/- GNAI2/GNAI3/GNAI1
  GNAI2/GNAI3/GNAI1 -/- ADCY5
  DRD1 -/- GNAL/120603881 [GNAS]/120603882 [GNAS]
  GNAL/120603881 [GNAS]/120603882 [GNAS] -/- ADCY5
  ADCY5 -/- 3',5'-Cyclic AMP
  3',5'-Cyclic AMP -/- PRKACB/PRKACA
  SNCA -| SLC18A1/SLC18A2
  Rotenone -| NDUFV1 group (NDUFV1, NDUFV2, NDUFV3, NDUFA2, NDUFA3, NDUFA4, NDUFA4L2, NDUFA5, NDUFA7, NDUFA8, NDUFA9, NDUFA10, NDUFAB1, NDUFA11, NDUFA12, NDUFA13, NDUFB1, NDUFB2, NDUFB3, NDUFB4, NDUFB5, NDUFB6, NDUFB7, NDUFB8, NDUFB9, NDUFB10, NDUFB11, NDUFS1, NDUFS2, NDUFS3, NDUFS4, NDUFS5, NDUFS6, NDUFS7, NDUFS8, NDUFC1, NDUFC2, 120613848 [NDUFV3], 120602938 [NDUFA6], 120602939 [NDUFA6])
  Manganese -| SDHA group (SDHA, SDHB, SDHC, SDHD)
  1-Methyl-4-phenylpyridinium -| NDUFV1 group
  PINK1 -| NDUFV1 group
  SNCA -| NDUFV1 group
  Calcium cation -> VDAC1 group (VDAC1, SLC25A5, SLC25A31, SLC25A4, PPIF, VDAC2, VDAC3, 120589516 [SLC25A4S], 120591624 [SLC25A4S])
  VDAC1 group -> 120597089 [CYC]/120602359 [CYC]
  120597089 [CYC]/120602359 [CYC] -> CASP9
  CASP9 -> CASP3
  TRAP1 -| 120597089 [CYC]/120602359 [CYC]
  PINK1 -/- HTRA2
  HTRA2 -| 120597089 [CYC]/120602359 [CYC]
  APAF1 -> CASP9
  Maneb -| 120617223 [UQCRFS1] group (120617223 [UQCRFS1], 120588814 [CYC1], 120582316 [QCR1], 120584555 [QCR2], 120620319 [QCR6], 120605463 [QCR7], 120610685 [QCR8], 120616506 [QCR8], 120601887 [QCR9])
  PINK1 -/- PRKN
  PRKN -/- MFN1/MFN2
  PARK7 -/- BCL2L1
  BCL2L1 -/- BAX
  BAX -> 120597089 [CYC]/120602359 [CYC]
  PRKN -/- BAX
  SNCA -| KIF5B group (KIF5B, KIF5C, KLC2, KLC4, KLC3, KLC1, 120604954 [KIF5])
  TUBA8 group (TUBA8, TUBA1C, 120587682 [TUBA], 120587683 [TUBA], 120606832 [TUBA], 120618200 [TUBA], 120618203 [TUBA]) --- TUBB6 group (TUBB6, TUBB, TUBB4B, TUBB1, TUBB4A, 120589166 [TUBB], 120607707 [TUBB], 120607710 [TUBB])
  Reactive oxygen species -| KEAP1; TXN/TXN2
  TXN/TXN2 -| the complex of DAXX + MAP3K5
  the complex of DAXX + MAP3K5 -> MAPK10/MAPK8/MAPK9
  KEAP1 -| NFE2L2
  NFE2L2 => TXN/TXN2
  DAXX -/- PARK7; TP53
  PARK7 -/- the complex of DAXX + MAP3K5; NFE2L2; TP53
  TP53 => DUSP1

## Genes
  VDAC1 (120581285): voltage-dependent anion-selective channel protein 1 [K05862]
  NDUFA2 (120581414): NADH dehydrogenase [ubiquinone] 1 alpha subcomplex subunit 2 [K03946]
  CAMK2A (120581548): calcium/calmodulin-dependent protein kinase type II subunit alpha [K04515; EC 2.7.11.17]
  120581927: LOW QUALITY PROTEIN: proteasome subunit beta type-2-like [K02734; EC 3.4.25.1]
  120582316: ubiquinol-cytochrome c reductase core subunit 1 [K00414]
  UBA7 (120582367): ubiquitin-like modifier-activating enzyme 7 isoform X1 [K10698; EC 6.2.1.45]
  GNAI2 (120582379): guanine nucleotide-binding protein G(i) subunit alpha-2 [K04630]
  ITPR1 (120582429): inositol 1,4,5-trisphosphate receptor type 1 isoform X1 [K04958]
  120583106: LOW QUALITY PROTEIN: ubiquitin-like modifier-activating enzyme 1 [K03178; EC 6.2.1.45]
  PRKACB (120583269): cAMP-dependent protein kinase catalytic subunit beta isoform X1 [K04345; EC 2.7.11.11]
  NDUFS7 (120583687): NADH dehydrogenase [ubiquinone] iron-sulfur protein 7, mitochondrial isoform X1 [K03940; EC 7.1.1.2]
  ATP5F1D (120583693): ATP synthase subunit delta, mitochondrial isoform X1 [K02134]
  SLC39A3 (120583742): zinc transporter ZIP3 [K14709]
  KIF5B (120584120): kinesin-1 heavy chain isoform X1 [K10396; EC 5.6.1.3]
  ATF6 (120584186): cyclic AMP-dependent transcription factor ATF-6 alpha isoform X1 [K09054]
  SDHC (120584198): succinate dehydrogenase cytochrome b560 subunit, mitochondrial isoform X1 [K00236]
  NDUFS2 (120584202): NADH dehydrogenase [ubiquinone] iron-sulfur protein 2, mitochondrial [K03935; EC 7.1.1.2]
  NDUFAB1 (120584540): acyl carrier protein, mitochondrial [K03955]
  120584555: ubiquinol-cytochrome c reductase core subunit 2 [K00415]
  TH (120584600): tyrosine 3-monooxygenase [K00501; EC 1.14.16.2]
  NDUFS8 (120584743): NADH dehydrogenase [ubiquinone] iron-sulfur protein 8, mitochondrial isoform X1 [K03941; EC 7.1.1.2]
  NDUFV1 (120584746): NADH dehydrogenase [ubiquinone] flavoprotein 1, mitochondrial isoform X1 [K03942; EC 7.1.1.2]
  KLC2 (120584814): kinesin light chain 2 isoform X1 [K10407]
  PSMA5 (120584985): proteasome subunit alpha type-5 [K02729; EC 3.4.25.1]
  GNAI3 (120584991): guanine nucleotide-binding protein G(i) subunit alpha-3 [K04630]
  ATP5PB (120585021): ATP synthase F(0) complex subunit B1, mitochondrial [K02127]
  PSMD4 (120585233): 26S proteasome non-ATPase regulatory subunit 4 isoform X1 [K03029]
  PSMB4 (120585246): proteasome subunit beta type-4 [K02736; EC 3.4.25.1]
  SDHB (120585752): succinate dehydrogenase [ubiquinone] iron-sulfur subunit, mitochondrial [K00235; EC 1.3.5.1]
  CASP9 (120585783): caspase-9 [K04399; EC 3.4.22.62]
  MFN2 (120585808): mitofusin-2 [K06030; EC 3.6.5.-]
  PARK7 (120585857): Parkinson disease protein 7 [K05687; EC 3.5.1.124]
  SLC25A5 (120586046): ADP/ATP translocase 2 [K05863]
  ATP5F1A (120586049): ATP synthase subunit alpha, mitochondrial [K02132]
  SLC6A3 (120586141): sodium-dependent dopamine transporter [K05036]
  NDUFS6 (120586301): NADH dehydrogenase [ubiquinone] iron-sulfur protein 6, mitochondrial [K03939]
  SDHA (120586318): succinate dehydrogenase [ubiquinone] flavoprotein subunit, mitochondrial isoform X1 [K00234; EC 1.3.5.1]
  SLC39A6 (120586605): zinc transporter ZIP6 [K14712]
  NDUFB4 (120586679): NADH dehydrogenase [ubiquinone] 1 beta subcomplex subunit 4 [K03960]
  ADCY5 (120586714): adenylate cyclase type 5 [K08045; EC 4.6.1.1]
  RYR3 (120587230): LOW QUALITY PROTEIN: ryanodine receptor 3 [K04963]
  PSMA8 (120587318): proteasome subunit alpha-type 8 isoform X1 [K02731; EC 3.4.25.1]
  SLC39A10 (120587486): zinc transporter ZIP10 [K14716]
  NDUFB3 (120587522): NADH dehydrogenase [ubiquinone] 1 beta subcomplex subunit 3 isoform X1 [K03959]
  NDUFS1 (120587568): LOW QUALITY PROTEIN: NADH-ubiquinone oxidoreductase 75 kDa subunit, mitochondrial [K03934; EC 7.1.1.2]
  120587682: tubulin alpha-1B chain-like [K07374]
  120587683: tubulin alpha-4A chain [K07374]
  UCHL1 (120588005): ubiquitin carboxyl-terminal hydrolase isozyme L1 isoform X1 [K05611; EC 3.4.19.12]
  120588028: cytochrome c oxidase subunit 7b [K02271]
  120588135: superoxide dismutase, Cu-Zn family [K04565; EC 1.15.1.1]
  SNCA (120588322): alpha-synuclein [K04528]
  MAPK10 (120588349): mitogen-activated protein kinase 10 isoform X1 [K04440; EC 2.7.11.24]
  120588365: cytochrome c oxidase subunit 7b [K02271]
  NDUFV2 (120588577): NADH dehydrogenase [ubiquinone] flavoprotein 2, mitochondrial [K03943; EC 7.1.1.2]
  GNAL (120588796): guanine nucleotide-binding protein G(olf) subunit alpha isoform X1 [K04633]
  120588814: ubiquinol-cytochrome c reductase cytochrome c1 subunit [K00413]
  SLC39A4 (120588830): zinc transporter ZIP4 [K14710]
  TUBB6 (120588919): tubulin beta-6 chain [K07375]
  120588970: ubiquitin-40S ribosomal protein S27a-like [K02977]
  120589166: tubulin beta-3 chain [K07375]
  MAPT (120589267): microtubule-associated protein tau isoform X1 [K04380]
  CAMK2D (120589350): calcium/calmodulin-dependent protein kinase type II subunit delta [K04515; EC 2.7.11.17]
  120589516: ADP/ATP translocase 3 [K05863]
  CAMK2B (120589558): calcium/calmodulin-dependent protein kinase type II subunit beta isoform X1 [K04515; EC 2.7.11.17]
  TP53 (120589680): cellular tumor antigen p53 isoform X1 [K04451]
  120589685: ubiquitin-large subunit ribosomal protein L40e [K02927]
  UBB (120589811): polyubiquitin-B [K08770]
  ADORA2A (120590086): adenosine receptor A2a [K04266]
  NDUFC2 (120590396): NADH dehydrogenase [ubiquinone] 1 subunit C2 [K03968]
  120590877: synphilin-1 [K04558]
  SLC39A8 (120591104): metal cation symporter ZIP8 [K14714]
  PSMC2 (120591506): 26S proteasome regulatory subunit 7 [K03061]
  GNAI1 (120591507): guanine nucleotide-binding protein G(i) subunit alpha-1 [K04630]
  120591624: ADP/ATP translocase 3-like [K05863]
  120591688: cytochrome c oxidase subunit 7b [K02271]
  PSMA2 (120591738): proteasome subunit alpha type-2 isoform X1 [K02726; EC 3.4.25.1]
  SLC39A1 (120592161): zinc transporter ZIP1 [K14709]
  NDUFA10 (120592183): NADH dehydrogenase [ubiquinone] 1 alpha subcomplex subunit 10, mitochondrial [K03954]
  120592433: cytochrome c oxidase subunit 6b [K02267]
  120592495: cytochrome c oxidase subunit 7a [K02270]
  120592778: ubiquitin-like modifier-activating enzyme 1 [K03178; EC 6.2.1.45]
  120592779: ubiquitin-like modifier-activating enzyme 1 [K03178; EC 6.2.1.45]
  PSMD2 (120592898): 26S proteasome non-ATPase regulatory subunit 2 [K03028]
  PSMB2 (120593235): proteasome subunit beta type-2 [K02734; EC 3.4.25.1]
  NDUFS5 (120593298): NADH dehydrogenase [ubiquinone] iron-sulfur protein 5 [K03938]
  TUBB (120593379): tubulin beta chain [K07375]
  MAOA (120593657): amine oxidase [flavin-containing] A isoform X1 [K00274; EC 1.4.3.4]
  MAOB (120593685): amine oxidase [flavin-containing] B isoform X1 [K00274; EC 1.4.3.4]
  PSMB5 (120593764): proteasome subunit beta type-5 [K02737; EC 3.4.25.1]
  PSMD7 (120593970): 26S proteasome non-ATPase regulatory subunit 7 [K03038]
  120594113: LOW QUALITY PROTEIN: ubiquitin-like modifier-activating enzyme 1 [K03178; EC 6.2.1.45]
  HTRA2 (120594570): serine protease HTRA2, mitochondrial [K08669; EC 3.4.21.108]
  EIF2AK3 (120594611): eukaryotic translation initiation factor 2-alpha kinase 3 isoform X1 [K08860; EC 2.7.11.1]
  120594945: cytochrome c oxidase subunit 7a [K02270]
  UBE2J1 (120594953): ubiquitin-conjugating enzyme E2 J1 [K10578; EC 2.3.2.23]
  VDAC3 (120595502): voltage-dependent anion-selective channel protein 3 isoform X1 [K15041]
  120595634: cytochrome c oxidase subunit 6c [K02268]
  NDUFB9 (120595681): NADH dehydrogenase [ubiquinone] 1 beta subcomplex subunit 9 isoform X1 [K03965]
  PSMC4 (120595865): 26S proteasome regulatory subunit 6B isoform X1 [K03063]
  KLC4 (120596144): kinesin light chain 4 isoform X1 [K10407]
  PINK1 (120596250): serine/threonine-protein kinase PINK1, mitochondrial [K05688; EC 2.7.11.1]
  PSMD8 (120596357): 26S proteasome non-ATPase regulatory subunit 8 isoform X1 [K03031]
  ATP5MC3 (120596836): ATP synthase F(0) complex subunit C3, mitochondrial [K02128]
  MFN1 (120597057): mitofusin-1 [K21356; EC 3.6.5.-]
  NFE2L2 (120597087): LOW QUALITY PROTEIN: nuclear factor erythroid 2-related factor 2 [K05638]
  120597089: cytochrome c [K08738]
  NDUFB5 (120597142): NADH dehydrogenase [ubiquinone] 1 beta subcomplex subunit 5, mitochondrial [K03961]
  PSMD1 (120597146): 26S proteasome non-ATPase regulatory subunit 1 isoform X1 [K03032]
  PSMD14 (120597178): 26S proteasome non-ATPase regulatory subunit 14 [K03030]
  KIF5C (120597184): kinesin heavy chain [K10396; EC 5.6.1.3]
  ITPR3 (120597599): LOW QUALITY PROTEIN: inositol 1,4,5-trisphosphate receptor type 3 [K04960]
  DAXX (120597636): death domain-associated protein 6 [K02308]
  SLC39A7 (120597647): zinc transporter SLC39A7 isoform X1 [K14713]
  120597795: cytochrome c oxidase subunit 5a [K02264]
  120598319: cytochrome c oxidase subunit 6b [K02267]
  120598618: ubiquitin-large subunit ribosomal protein L40e [K02927]
  ATP5PO (120598636): ATP synthase subunit O, mitochondrial [K02137]
  NDUFV3 (120598742): NADH dehydrogenase [ubiquinone] flavoprotein 3, mitochondrial isoform X1 [K03944]
  120598754: superoxide dismutase, Cu-Zn family [K04565; EC 1.15.1.1]
  NDUFA7 (120598765): NADH dehydrogenase [ubiquinone] 1 alpha subcomplex subunit 7 [K03951]
  SOD1 (120598834): superoxide dismutase [Cu-Zn] [K04565; EC 1.15.1.1]
  ATP5PF (120598886): ATP synthase-coupling factor 6, mitochondrial [K02131]
  PSMA4 (120599350): proteasome subunit alpha type-4 [K02728; EC 3.4.25.1]
  120599512: ubiquitin-like modifier-activating enzyme 1 [K03178; EC 6.2.1.45]
  TUBB4B (120599744): tubulin beta-4B chain isoform X1 [K07375]
  PSMD12 (120600023): 26S proteasome non-ATPase regulatory subunit 12 [K03035]
  ERN1 (120600114): serine/threonine-protein kinase/endoribonuclease IRE1 isoform X1 [K08852; EC 2.7.11.1, 3.1.26.-]
  ATP5PD (120600221): ATP synthase subunit d, mitochondrial [K02138]
  PSMC5 (120600289): 26S proteasome regulatory subunit 8 isoform X1 [K03066]
  SLC39A11 (120600304): zinc transporter ZIP11 isoform X1 [K14717]
  GPR37 (120601064): prosaposin receptor GPR37 [K04243]
  NDUFB2 (120601134): NADH dehydrogenase [ubiquinone] 1 beta subcomplex subunit 2, mitochondrial [K03958]
  NDUFA5 (120601258): NADH dehydrogenase [ubiquinone] 1 alpha subcomplex subunit 5 [K03949]
  PSMB7 (120601686): proteasome subunit beta type-7 [K02739; EC 3.4.25.1]
  HSPA5 (120601748): endoplasmic reticulum chaperone BiP [K09490; EC 5.6.1.10]
  120601887: ubiquinol-cytochrome c reductase subunit 9 [K00419]
  XBP1 (120601994): LOW QUALITY PROTEIN: X-box-binding protein 1 [K09027]
  SLC11A2 (120602147): natural resistance-associated macrophage protein 2 isoform X1 [K21398]
  ATP5MC2 (120602187): ATP synthase F(0) complex subunit C2, mitochondrial [K02128]
  NDUFA4 (120602254): cytochrome c oxidase subunit NDUFA4 [K03948]
  120602359: cytochrome c [K08738]
  120602938: NADH dehydrogenase (ubiquinone) 1 alpha subcomplex subunit 6 [K03950]
  120602939: NADH dehydrogenase (ubiquinone) 1 alpha subcomplex subunit 6 [K03950]
  ATF4 (120602997): cyclic AMP-dependent transcription factor ATF-4 [K04374]
  PSMA1 (120603239): proteasome subunit alpha type-1 [K02725; EC 3.4.25.1]
  PSMA3 (120603477): proteasome subunit alpha type-3 [K02727; EC 3.4.25.1]
  120603514: cytochrome c oxidase subunit 4 [K02263]
  BCL2L1 (120603516): bcl-2-like protein 1 isoform X1 [K04570]
  PLCG1 (120603668): 1-phosphatidylinositol 4,5-bisphosphate phosphodiesterase gamma-1 isoform X1 [K01116; EC 3.1.4.11]
  120603881: neuroendocrine secretory protein 55-like [K04632]
  120603882: guanine nucleotide-binding protein G(s) subunit alpha isoform X1 [K04632]
  TUBB1 (120603889): tubulin beta-1 chain [K07375]
  ADRM1 (120603906): proteasomal ubiquitin receptor ADRM1 isoform X1 [K06691]
  PSMA7 (120603909): proteasome subunit alpha type-7 [K02731; EC 3.4.25.1]
  PSMC6 (120604417): 26S proteasome regulatory subunit 10B [K03064]
  CALML4 (120604475): calmodulin-like protein 4 isoform X1 [K02183]
  SLC39A5 (120604908): LOW QUALITY PROTEIN: zinc transporter ZIP5 [K14711]
  ATP5F1B (120604925): ATP synthase subunit beta, mitochondrial [K02133; EC 7.1.2.2]
  NDUFA4L2 (120604950): NADH dehydrogenase [ubiquinone] 1 alpha subcomplex subunit 4-like 2 [K03948]
  120604954: kinesin heavy chain isoform X1 [K10396; EC 5.6.1.3]
  DDIT3 (120604962): DNA damage-inducible transcript 3 protein isoform X1 [K04452]
  KLC3 (120605294): kinesin light chain 3 isoform X1 [K10407]
  120605463: ubiquinol-cytochrome c reductase subunit 7 [K00417]
  NDUFB11 (120605511): NADH dehydrogenase [ubiquinone] 1 beta subcomplex subunit 11, mitochondrial [K11351]
  UBA1 (120605512): ubiquitin-like modifier-activating enzyme 1 [K03178; EC 6.2.1.45]
  NDUFA8 (120605755): NADH dehydrogenase [ubiquinone] 1 alpha subcomplex subunit 8 [K03952]
  UBA52 (120606568): ubiquitin-60S ribosomal protein L40 [K02927]
  NDUFA13 (120606599): NADH dehydrogenase [ubiquinone] 1 alpha subcomplex subunit 13 [K11353]
  SLC18A1 (120606608): chromaffin granule amine transporter [K08155]
  SLC39A14 (120606629): metal cation symporter ZIP14 isoform X1 [K14720]
  120606788: cytochrome c oxidase subunit 6a [K02266]
  120606832: LOW QUALITY PROTEIN: tubulin alpha-3 chain-like [K07374]
  UBE2L3 (120606843): ubiquitin-conjugating enzyme E2 L3 isoform X1 [K04552; EC 2.3.2.23]
  BAX (120606950): apoptosis regulator BAX isoform X1 [K02159]
  SLC39A13 (120607271): zinc transporter ZIP13 isoform X1 [K14719]
  NDUFA9 (120607301): NADH dehydrogenase [ubiquinone] 1 alpha subcomplex subunit 9, mitochondrial isoform X1 [K03953]
  PSMC3 (120607312): 26S proteasome regulatory subunit 6A [K03065]
  TUBA8 (120607368): tubulin alpha-8 chain [K07374]
  NDUFS3 (120607415): NADH dehydrogenase [ubiquinone] iron-sulfur protein 3, mitochondrial [K03936; EC 7.1.1.2]
  120607707: tubulin beta-2A chain [K07375]
  120607710: tubulin beta-2A chain-like [K07375]
  PSMB6 (120607873): proteasome subunit beta type-6 [K02738; EC 3.4.25.1]
  SLC39A2 (120608074): zinc transporter ZIP2 isoform X1 [K14709]
  120608146: LOW QUALITY PROTEIN: 26S proteasome regulatory subunit 6B-like [K03063]
  NDUFS4 (120608171): NADH dehydrogenase [ubiquinone] iron-sulfur protein 4, mitochondrial isoform X1 [K03937]
  120608543: solute carrier family 39 (zinc transporter), member 1/2/3 [K14709]
  TXN (120608743): thioredoxin isoform X1 [K03671]
  120608950: sperm motility kinase-like [K02735; EC 3.4.25.1]
  120608993: calmodulin-alpha-like isoform X1 [K02183]
  ATP5F1C (120609017): ATP synthase subunit gamma, mitochondrial [K02136]
  SLC18A2 (120609047): synaptic vesicular amine transporter isoform X1 [K08155]
  NDUFB8 (120609201): NADH dehydrogenase [ubiquinone] 1 beta subcomplex subunit 8, mitochondrial [K03964]
  MCU (120609520): calcium uniporter protein, mitochondrial [K20858]
  CAMK2G (120609540): calcium/calmodulin-dependent protein kinase type II subunit gamma isoform X1 [K04515; EC 2.7.11.17]
  VDAC2 (120609565): voltage-dependent anion-selective channel protein 2 [K15040]
  PPIF (120609581): peptidyl-prolyl cis-trans isomerase F, mitochondrial [K09565; EC 5.2.1.8]
  MAPK8 (120609636): mitogen-activated protein kinase 8 isoform X1 [K04440; EC 2.7.11.24]
  120609699: cytochrome c oxidase subunit 7a [K02270]
  120610239: cytochrome c oxidase subunit 5b [K02265]
  SEPTIN5 (120610513): septin-5 isoform X1 [K04557]
  120610685: ubiquinol-cytochrome c reductase subunit 8 [K00418]
  KEAP1 (120610863): kelch-like ECH-associated protein 1 isoform X1 [K10456]
  PSMD3 (120611182): 26S proteasome non-ATPase regulatory subunit 3 [K03033]
  PSMB3 (120611217): proteasome subunit beta type-3 [K02735; EC 3.4.25.1]
  ATP5MC1 (120611266): ATP synthase F(0) complex subunit C1, mitochondrial [K02128]
  APAF1 (120611595): apoptotic protease-activating factor 1 [K02084]
  NDUFA12 (120611623): NADH dehydrogenase [ubiquinone] 1 alpha subcomplex subunit 12 [K11352]
  EIF2S1 (120612759): eukaryotic translation initiation factor 2 subunit 1 [K03237]
  SLC39A9 (120612791): zinc transporter ZIP9 [K14715]
  NDUFB6 (120612925): NADH dehydrogenase [ubiquinone] 1 beta subcomplex subunit 6 [K03962]
  NDUFC1 (120613219): NADH dehydrogenase [ubiquinone] 1 subunit C1, mitochondrial [K03967]
  DRD1 (120613499): D(1A) dopamine receptor [K04144]
  120613848: NADH dehydrogenase (ubiquinone) flavoprotein 3 [K03944]
  KLC1 (120613941): kinesin light chain 1 isoform X1 [K10407]
  UBE2J2 (120614089): ubiquitin-conjugating enzyme E2 J2 isoform X1 [K04554; EC 2.3.2.23]
  PSMD13 (120614162): 26S proteasome non-ATPase regulatory subunit 13 [K03039]
  120614208: LOW QUALITY PROTEIN: ubiquitin-like modifier-activating enzyme 1 [K03178; EC 6.2.1.45]
  SLC39A12 (120614652): zinc transporter ZIP12 [K14718]
  TXN2 (120614867): thioredoxin, mitochondrial [K03671]
  SEM1 (120614997): 26S proteasome complex subunit SEM1 [K10881]
  DUSP1 (120615021): dual specificity protein phosphatase 1 [K21278; EC 3.1.3.16, 3.1.3.48]
  NDUFA11 (120615433): NADH dehydrogenase [ubiquinone] 1 alpha subcomplex subunit 11 [K03956]
  TUBB4A (120615448): LOW QUALITY PROTEIN: tubulin beta-4A chain [K07375]
  MAP3K5 (120615779): mitogen-activated protein kinase kinase kinase 5 [K04426; EC 2.7.11.25]
  UBC (120615996): LOW QUALITY PROTEIN: polyubiquitin-C [K08770]
  PSMD9 (120616070): 26S proteasome non-ATPase regulatory subunit 9 [K06693]
  SLC25A31 (120616243): ADP/ATP translocase 4 [K05863]
  UBE2G2 (120616340): ubiquitin-conjugating enzyme E2 G2 isoform X1 [K04555; EC 2.3.2.23]
  NDUFA3 (120616482): NADH dehydrogenase [ubiquinone] 1 alpha subcomplex subunit 3 [K03947]
  120616506: ubiquinol-cytochrome c reductase subunit 8 [K00418]
  MAPK9 (120616614): mitogen-activated protein kinase 9 isoform X1 [K04440; EC 2.7.11.24]
  120616856: LOW QUALITY PROTEIN: ubiquitin-like modifier-activating enzyme 1 [K03178; EC 6.2.1.45]
  120617223: ubiquinol-cytochrome c reductase iron-sulfur subunit [K00411; EC 7.1.1.8]
  PRKN (120617538): E3 ubiquitin-protein ligase parkin isoform X1 [K04556; EC 2.3.2.31]
  CALM3 (120617886): calmodulin-3 [K02183]
  120618200: tubulin alpha-1A chain [K07374]
  TUBA1C (120618201): tubulin alpha-1C chain [K07374]
  120618203: tubulin alpha-1A chain-like [K07374]
  PSMB1 (120618217): proteasome subunit beta type-1 [K02732; EC 3.4.25.1]
  LRRK2 (120618274): leucine-rich repeat serine/threonine-protein kinase 2 isoform X1 [K08844; EC 2.7.11.1]
  ITPR2 (120618337): inositol 1,4,5-trisphosphate receptor type 2 [K04959]
  CASP3 (120618435): caspase-3 isoform X1 [K02187; EC 3.4.22.56]
  SLC25A4 (120618453): ADP/ATP translocase 1 [K05863]
  NDUFB7 (120618472): NADH dehydrogenase [ubiquinone] 1 beta subcomplex subunit 7 [K03963]
  PRKACA (120618485): cAMP-dependent protein kinase catalytic subunit alpha [K04345; EC 2.7.11.11]
  120618896: ubiquitin-large subunit ribosomal protein L40e [K02927]
  PSMC1 (120619604): 26S proteasome regulatory subunit 4 [K03062]
  CALM1 (120619605): calmodulin-1 [K02183]
  NDUFB1 (120619622): NADH dehydrogenase [ubiquinone] 1 beta subcomplex subunit 1 [K03957]
  NDUFB10 (120620248): NADH dehydrogenase [ubiquinone] 1 beta subcomplex subunit 10 [K03966]
  120620319: ubiquinol-cytochrome c reductase subunit 6 [K00416]
  TRAP1 (120620324): heat shock protein 75 kDa, mitochondrial isoform X1 [K09488]
  120620534: cytochrome c oxidase subunit 6a [K02266]
  PSMA6 (120620763): proteasome subunit alpha type-6 [K02730; EC 3.4.25.1]
  PSMD11 (120620915): 26S proteasome non-ATPase regulatory subunit 11 [K03036]
  UBE2G1 (120621094): ubiquitin-conjugating enzyme E2 G1 [K10575; EC 2.3.2.23]
  120621559: dopamine receptor D2 [K04145]
  RPS27A (120621637): ubiquitin-40S ribosomal protein S27a [K02977]
  CALM2 (120621675): calmodulin-2 isoform X1 [K02183]
  120621725: cytochrome c oxidase subunit 7a [K02270]
  SDHD (120621994): succinate dehydrogenase [ubiquinone] cytochrome b small subunit, mitochondrial isoform X1 [K00237]
  120622002: dopamine receptor D2 [K04145]
  120622911: superoxide dismutase, Cu-Zn family [K04565; EC 1.15.1.1]
  120622928: cytochrome c oxidase subunit 4 [K02263]

## Compounds on the reference map, across all species
ATP; Oxygen; ADP; Orthophosphate; Diphosphate; AMP; Hydrogen peroxide; Manganese; Calcium cation; L-Tyrosine; Diacylglycerol; Adenosine; 3,4-Dihydroxy-L-phenylalanine; 3',5'-Cyclic AMP; Superoxide; D-myo-Inositol 1,4,5-trisphosphate; Dopamine; 3,4-Dihydroxyphenylacetaldehyde; 1-Methyl-4-phenyl-1,2,3,6-tetrahydropyridine; Rotenone; 1-Methyl-4-phenylpyridinium; Paraquat; Maneb; Hydroxyl radical; Dopamine quinone; Reactive oxygen species

## Diseases
  Parkinson disease (H00057)

## Related pathways
  Oxidative phosphorylation; Tyrosine metabolism; Proteasome; Calcium signaling pathway; Ubiquitin mediated proteolysis; Mitophagy - animal; Protein processing in endoplasmic reticulum; Apoptosis; Dopaminergic synapse
